One subsystem of SRR9205578.asm1 (Gibbons-Lab/2021_microbiome_course_data), a genome-scale metabolic model of an organism or community that the file does not name: 39 reactions and 22 genes.
The model file names no subsystems; reactions are grouped by the subsystem or pathway that their identifiers have in BiGG, VMH, KEGG or MetaCyc, so a group may be only a fragment of its pathway.

- 4-Aminobutanoate + 2-Oxoglutarate -> L-Glutamate + Succinic semialdehyde in the cytosol. 4-aminobutyrate transaminase (EC 2.6.1.19), encoded by k141_17_110 or k141_19_100 or k141_19_178.
- Acetyl-CoA + L-Glutamate -> N-Acetyl-L-glutamate + CoA + H+ in the cytosol. N-acetylglutamate synthase (EC 2.3.1.1), encoded by k141_0_63 or k141_23_276 or k141_45_30.
- N-Acetyl-L-glutamate + ATP -> N-Acetyl-L-glutamyl 5-phosphate + ADP in the cytosol. Acetylglutamate kinase (EC 2.7.2.8), encoded by k141_0_63.
- N-Acetyl-L-glutamate 5-semialdehyde + NADP+ + Phosphate <-> N-Acetyl-L-glutamyl 5-phosphate + H+ + NADPH in the cytosol. N-acetyl-g-glutamyl-phosphate reductase (EC 1.2.1.38), encoded by k141_23_277.
- N2-Acetyl-L-ornithine + 2-Oxoglutarate <-> N-Acetyl-L-glutamate 5-semialdehyde + L-Glutamate in the cytosol. Acetylornithine transaminase (EC 2.6.1.11), encoded by k141_17_110 or k141_19_100.
- ATP + L-Glutamate -> ADP + L-Glutamate 5-phosphate in the cytosol. Glutamate 5-kinase (EC 2.7.2.11), encoded by k141_19_62.
- L-Glutamate 5-phosphate + H+ + NADPH -> L-Glutamate 5-semialdehyde + NADP+ + Phosphate in the cytosol. Glutamate-5-semialdehyde dehydrogenase (EC 1.2.1.41), encoded by k141_19_62 or k141_19_63.
- L-Glutamate 5-semialdehyde -> 1-Pyrroline-5-carboxylate + H2O + H+ in the cytosol. L-glutamate 5-semialdehyde dehydratase (spontaneous), spontaneous (no gene).
- 1-Pyrroline-5-carboxylate + 2 H2O + NAD+ -> L-Glutamate + H+ + NADH in the cytosol. 1-pyrroline-5-carboxylate dehydrogenase (EC 1.2.1.88, 1.5.1.12), encoded by k141_12_83.
- 2-Oxoglutarate + Ornithine <-> L-Glutamate 5-semialdehyde + L-Glutamate in the cytosol. Ornithine transaminase (EC 2.6.1.13), encoded by k141_17_110.
- 1-Pyrroline-5-carboxylate + 2 H+ + NADPH -> NADP+ + L-Proline in the cytosol. Pyrroline-5-carboxylate reductase (EC 1.5.1.2), encoded by k141_12_165.
- FAD + L-Proline -> 1-Pyrroline-5-carboxylate + FADH2 + H+ in the cytosol. Proline dehydrogenase (EC 1.5.-.-, 1.5.99.8), encoded by k141_12_83.
- 1-Pyrroline-5-carboxylate + 2 H+ + NADH -> NAD+ + L-Proline in the cytosol. Pyrroline-5-carboxylate reductase(nadh) (EC 1.5.1.2, 1.5.99.8), encoded by k141_12_165.
- L-Proline + Ubiquinone-8 -> 1-Pyrroline-5-carboxylate + H+ + Ubiquinol-8 in the cytosol. Proline dehydrogenase (q8), encoded by k141_12_83.
- L-Glutamate 5-phosphate + H+ + NADH -> L-Glutamate 5-semialdehyde + NAD+ + Phosphate in the cytosol. Glutamate 5 semialdehyde dehydrogenase (EC 1.2.1.41), encoded by k141_19_63.
- H2O + NAD+ + Succinic semialdehyde -> 2 H+ + NADH + Succinate in the cytosol. Succinate-semialdehyde dehydrogenase (NAD) (EC 1.2.1.16, 1.2.1.24), encoded by k141_12_83.
- H2O + NADP+ + Succinic semialdehyde -> 2 H+ + NADPH + Succinate in the cytosol. Succinate-semialdehyde dehydrogenase (NADP) (EC 1.2.1.16, 1.2.1.79), encoded by k141_12_83.
- N2-Acetyl-L-ornithine + H2O -> Acetate + Ornithine in the cytosol. Acetylornithine deacetylase (EC 3.5.1.14, 3.5.1.16), encoded by k141_23_276.
- Carbamoyl phosphate + Ornithine <-> L-Citrulline + H+ + Phosphate in the cytosol. Ornithine carbamoyltransferase (EC 2.1.3.3), encoded by k141_26_26.
- L-Aspartate + ATP + L-Citrulline -> AMP + N(omega)-(L-Arginino)succinate + H+ + Diphosphate in the cytosol. Argininosuccinate synthase (EC 6.3.4.5), encoded by k141_17_149 or k141_19_31.
- N(omega)-(L-Arginino)succinate <-> L-Arginine + Fumarate in the cytosol. Argininosuccinate lyase (EC 4.3.2.1), encoded by k141_17_149 or k141_19_31.
- L-Arginine + H+ -> Agmatine + CO2 in the cytosol. Arginine decarboxylase (EC 4.1.1.19), encoded by k141_23_63.
- L-Arginine <-> D-Arginine in the cytosol. Arginine racemase, encoded by k141_12_149.
- L-Arginine + Pyruvate <-> 2-Oxoarginine + L-Alanine in the cytosol. L Arginine pyruvate transaminase (EC 2.6.1.84), encoded by k141_26_7.
- L-Citrulline + H+ + Phosphate -> Carbamoyl phosphate + Ornithine in the cytosol. Ornithine carbamoyltransferase  catabolic, encoded by k141_26_26.
- L-Arginine + H+ -> Agmatine + CO2 in the periplasm. Arginine decarboxylase (EC 4.1.1.19), encoded by k141_23_63.
- 2 ATP + L-Glutamine + H2O + Bicarbonate -> 2 ADP + Carbamoyl phosphate + L-Glutamate + 2 H+ + Phosphate in the cytosol. Carbamoyl-phosphate synthase (glutamine-hydrolysing) (EC 6.3.5.5), encoded by k141_22_130 or k141_7_34 or k141_7_35 or (k141_6_26 and k141_7_35) or (k141_7_34 and k141_7_35).
- 5-Methylthio-D-ribose + ATP -> 5-Methylthio-5-deoxy-D-ribose 1-phosphate + ADP + H+ in the cytosol. 5-methylthioribose kinase (EC 2.7.1.100), no gene assigned.
- 5-Methylthio-5-deoxy-D-ribose 1-phosphate <-> 5-Methylthio-5-deoxy-D-ribulose 1-phosphate in the cytosol. 5-methylthioribose-1-phosphate isomerase (EC 5.3.1.23), no gene assigned.
- 5-Methylthio-5-deoxy-D-ribulose 1-phosphate -> 2,3-diketo-5-methylthio-1-phosphopentane + H2O in the cytosol. 5-Methylthio-5-deoxy-D-ribulose 1-phosphate dehydratase (EC 4.2.1.109), no gene assigned.
- 2-Oxoglutarate + Putrescine -> 4-Aminobutanal + L-Glutamate in the cytosol. Putrescine Transaminase (EC 2.6.1.29, 2.6.1.82), encoded by k141_19_100.
- 2-Oxoglutarate + L erythro 4 Hydroxyglutamate -> 4 Hydroxy 2 oxoglutarate + L-Glutamate in the cytosol. L erythro 4 Hydroxyglutamate2 oxoglutarate aminotransferase (EC 2.6.1.23), encoded by k141_23_135 or k141_26_7.
- L 1 Pyrroline 3 hydroxy 5 carboxylate + 2 H+ + NADH -> Trans 4 Hydroxy L proline + NAD+ in the cytosol. L hydroxyproline reductase  NAD (EC 1.5.1.12, 1.5.1.2), encoded by k141_12_165.
- L 1 Pyrroline 3 hydroxy 5 carboxylate + 2 H+ + NADPH <-> Trans 4 Hydroxy L proline + NADP+ in the cytosol. L hydroxyproline reductase  NADP (EC 1.5.1.12, 1.5.1.2), encoded by k141_12_165.
- Trans 4 Hydroxy L proline + NAD+ <-> L 1 Pyrroline 3 hydroxy 5 carboxylate + 2 H+ + NADH in the cytosol. Trans-4-Hydroxy-L-proline:NAD+ 5-oxidoreductase Arginine and proline metabolism EC:1.5.1.2 (EC 1.5.1.12), encoded by k141_12_165 or k141_12_83.
- L 1 Pyrroline 3 hydroxy 5 carboxylate + 2 H2O + NAD+ -> L erythro 4 Hydroxyglutamate + H+ + NADH in the cytosol. L-1-pyrroline-3-hydroxy-5-carboxylate dehydrogenase (EC 1.2.1.88, 1.5.1.12), encoded by k141_12_83.
- L 1 Pyrroline 3 hydroxy 5 carboxylate + NADH + 2 H+ -> Trans 4 Hydroxy L proline + NAD+ in the cytosol. PY5CCR, encoded by k141_12_165.
- L 1 Pyrroline 3 hydroxy 5 carboxylate + NADPH + 2 H+ -> Trans 4 Hydroxy L proline + NADP+ in the cytosol. PY5CCR2, encoded by k141_12_165.
- L 1 Pyrroline 3 hydroxy 5 carboxylate + 2 H2O + NADP+ -> L erythro 4 Hydroxyglutamate + H+ + NADPH in the cytosol. PY5CDHE, encoded by k141_12_83.

Subsystem: Arginine and proline metabolism